One subsystem of Path2Models BMID000000142189, a genome-scale metabolic model of Candidatus Arthromitus sp. SFB-mouse-Yit: 1 reaction and 1 gene.
The model assigns no subsystems; reactions are grouped by the KEGG pathway of their KEGG reaction, so a group may be only a fragment of its pathway. Arrows are two-way because the pipeline did not curate directions.

1. acetaldehyde:NAD+ oxidoreductase (CoA-acetylating), EC 1.2.1.10
   H(+) + NADH(2-) + acetyl-CoA(4-) <=> CoA + acetaldehyde + NAD(+)  (intracellular)
   Genes: MOUSESFB_1253
   KEGG R00228

Subsystem: Benzoate degradation